One carbon pool by folate in Croceicoccus naphthovorans
Subsystem of KBase model GCF_001028705.1, a genome-scale metabolic model of Croceicoccus naphthovorans. It holds 7 reactions and 6 genes.
The model file names no subsystems; reactions are grouped by the subsystem or pathway that their identifiers have in BiGG, VMH, KEGG or MetaCyc, so a group may be only a fragment of its pathway.

1. 5-methyltetrahydrofolate:NADP+ oxidoreductase, EC 1.5.1.20
   NADP + 5-Methyltetrahydrofolate ⇌ NADPH + H+ + 5-10-Methylenetetrahydrofolate  (cytosol)
   Genes: AB433_RS16730

2. 5,10-methylenetetrahydrofolate:NADP+ oxidoreductase, EC 1.5.1.5
   NADP + 5-10-Methylenetetrahydrofolate ⇌ NADPH + 5-10-Methenyltetrahydrofolate  (cytosol)
   Genes: AB433_RS02885

3. 5,10-Methenyltetrahydrofolate 5-hydrolase(decyclizing), EC 3.5.4.9
   H2O + 5-10-Methenyltetrahydrofolate ⇌ H+ + 10-Formyltetrahydrofolate  (cytosol)
   Genes: AB433_RS02885

4. 5-methyltetrahydrofolate:NAD+ oxidoreductase, EC 1.5.1.20
   NAD + 5-Methyltetrahydrofolate ⇌ NADH + H+ + 5-10-Methylenetetrahydrofolate  (cytosol)
   Genes: AB433_RS16730

5. 5-Formyltetrahydrofolate cyclo-ligase (ADP-forming), EC 6.3.3.2
   ATP + 5-Formyltetrahydrofolate → ADP + Phosphate + 5-10-Methenyltetrahydrofolate  (cytosol)
   Genes: AB433_RS07825

6. 5,6,7,8-Tetrahydrofolate:NADP+ oxidoreductase, EC 1.5.1.3
   NADP + Tetrahydrofolate ⇌ NADPH + H+ + Dihydrofolate  (cytosol)
   Genes: AB433_RS06025 or (AB433_RS03425 and AB433_RS01445)

7. Dihydrofolate:NADP+ oxidoreductase, EC 1.5.1.3
   NADP + Dihydrofolate ⇌ NADPH + H+ + Folate  (cytosol)
   Genes: AB433_RS06025 or (AB433_RS03425 and AB433_RS01445)